Isoquinoline alkaloid biosynthesis in an organism or community that the file does not name
Subsystem of model_synecho (BioSystemsUM/biomeneco), a genome-scale metabolic model of an organism or community that the file does not name. It holds 9 reactions and 4 genes.

- 4'-O-Desmethylpapaveroxine ⇌ Narcotoline hemiacetal in the cytoplasmic. 4'-O-Desmethylpapaveroxine <=> Narcotoline hemiacetal, no gene assigned.
- L-Tyrosine + 2-Oxoglutarate ⇌ 3-(4-Hydroxyphenyl)pyruvate + L-Glutamate in the cytoplasmic. L-Tyrosine + 2-Oxoglutarate <=> 3-(4-Hydroxyphenyl)pyruvate + L-Glutamate (EC 2.6.1.57, 2.6.1.5, 2.6.1.1, 2.6.1.9), encoded by WP_010873487.1 or WP_228670064.1 or WP_014407103.1.
- 7-O-Acetylsalutaridinol → Thebaine + Acetate + H+ in the cytoplasmic. 7-O-Acetylsalutaridinol => Thebaine + Acetate (EC 4.2.99.24), no gene assigned.
- Demethylisoalangiside → Deacetylisoipecoside in the cytoplasmic. Demethylisoalangiside => Deacetylisoipecoside, no gene assigned.
- Demethylalangiside → Deacetylipecoside in the cytoplasmic. Demethylalangiside => Deacetylipecoside, no gene assigned.
- 6-Hydroxyprotopine → Dihydrosanguinarine + 2 H2O in the cytoplasmic. 6-Hydroxyprotopine => Dihydrosanguinarine + 2 H2O, no gene assigned.
- Papaveroxine ⇌ Narcotine hemiacetal in the cytoplasmic. Papaveroxine <=> Narcotine hemiacetal, no gene assigned.
- (13S,14R)-1,8-Dihydroxy-13-O-acetyl-N-methylcanadine ⇌ 4'-O-Desmethyl-3-O-acetylpapaveroxine + H+ in the cytoplasmic. (13S,14R)-1,8-Dihydroxy-13-O-acetyl-N-methylcanadine <=> 4'-O-Desmethyl-3-O-acetylpapaveroxine + H+, no gene assigned.
- Oxygen + Dopamine + H2O → Ammonia + Hydrogen peroxide + 3,4-Dihydroxyphenylacetaldehyde in the cytoplasmic. Dopamine + H2O + Oxygen => 3,4-Dihydroxyphenylacetaldehyde + Ammonia + Hydrogen peroxide (EC 1.4.3.21, 1.4.3.4, 1.4.9.2), encoded by WP_010873371.1.